ecMouseGEM_batch (ecModels, model): Carnitine shuttle (endoplasmic reticular) (part 1 of 2)
Organism: an organism that the file does not name
311 reactions and 7 genes.

1. MA-R02778
   L-carnitine [cytosol] + O-acetylcarnitine [endoplasmic reticulum] → L-carnitine [endoplasmic reticulum] + O-acetylcarnitine [cytosol]
   Genes: Slc22a5

2. MA-R02825
   L-carnitine [endoplasmic reticulum] + L-oleoylcarnitine [cytosol] → L-carnitine [cytosol] + L-oleoylcarnitine [endoplasmic reticulum]
   Genes: Slc22a5

3. MA-R02783
   L-carnitine [cytosol] + malonyl-carnitin [endoplasmic reticulum] → L-carnitine [endoplasmic reticulum] + malonyl-carnitin [cytosol]
   Genes: Slc25a20 or Slc25a29

4. MA-R02829
   (9E)-octadecenoylcarnitine [cytosol] + L-carnitine [endoplasmic reticulum] → (9E)-octadecenoylcarnitine [endoplasmic reticulum] + L-carnitine [cytosol]
   Genes: Slc22a5

5. (No1) (MA-R02830No1)
   (9E)-octadecenoylcarnitine [endoplasmic reticulum] + CoA [endoplasmic reticulum] + 2.8461e-06 prot_P47934 [cytosol] → (9E)-octadecenoyl-CoA [endoplasmic reticulum] + L-carnitine [endoplasmic reticulum]
   Genes: Crat

6. MA-R02833
   (6Z,9Z)-octadecadienoylcarnitine [cytosol] + L-carnitine [endoplasmic reticulum] → (6Z,9Z)-octadecadienoylcarnitine [endoplasmic reticulum] + L-carnitine [cytosol]
   Genes: Slc22a5

7. (No1) (MA-R02834No1)
   (6Z,9Z)-octadecadienoylcarnitine [endoplasmic reticulum] + CoA [endoplasmic reticulum] + 2.8461e-06 prot_P47934 [cytosol] → (6Z,9Z)-octadecadienoyl-CoA [endoplasmic reticulum] + L-carnitine [endoplasmic reticulum]
   Genes: Crat

8. MA-R02845
   (8Z,11Z)-eicosadienoylcarnitine [cytosol] + L-carnitine [endoplasmic reticulum] → (8Z,11Z)-eicosadienoylcarnitine [endoplasmic reticulum] + L-carnitine [cytosol]
   Genes: Slc22a5

9. (reversible) (MA-R02845_REV)
   (8Z,11Z)-eicosadienoylcarnitine [endoplasmic reticulum] + L-carnitine [cytosol] → (8Z,11Z)-eicosadienoylcarnitine [cytosol] + L-carnitine [endoplasmic reticulum]
   Genes: Slc22a5

10. MA-R02847
   (5Z,8Z,11Z)-eicosatrienoylcarnitine [cytosol] + L-carnitine [endoplasmic reticulum] → (5Z,8Z,11Z)-eicosatrienoylcarnitine [endoplasmic reticulum] + L-carnitine [cytosol]
   Genes: Slc22a5

11. (reversible) (MA-R02847_REV)
   (5Z,8Z,11Z)-eicosatrienoylcarnitine [endoplasmic reticulum] + L-carnitine [cytosol] → (5Z,8Z,11Z)-eicosatrienoylcarnitine [cytosol] + L-carnitine [endoplasmic reticulum]
   Genes: Slc22a5

12. MA-R02861
   (6Z,9Z,12Z,15Z)-octadecatetraenoylcarnitine [cytosol] + L-carnitine [endoplasmic reticulum] → (6Z,9Z,12Z,15Z)-octadecatetraenoylcarnitine [endoplasmic reticulum] + L-carnitine [cytosol]
   Genes: Slc22a5

13. (reversible) (MA-R02861_REV)
   (6Z,9Z,12Z,15Z)-octadecatetraenoylcarnitine [endoplasmic reticulum] + L-carnitine [cytosol] → (6Z,9Z,12Z,15Z)-octadecatetraenoylcarnitine [cytosol] + L-carnitine [endoplasmic reticulum]
   Genes: Slc22a5

14. MA-R02863
   (8Z,11Z,14Z,17Z)-eicosatetraenoylcarnitine [cytosol] + L-carnitine [endoplasmic reticulum] → (8Z,11Z,14Z,17Z)-eicosatetraenoylcarnitine [endoplasmic reticulum] + L-carnitine [cytosol]
   Genes: Slc22a5

15. (reversible) (MA-R02863_REV)
   (8Z,11Z,14Z,17Z)-eicosatetraenoylcarnitine [endoplasmic reticulum] + L-carnitine [cytosol] → (8Z,11Z,14Z,17Z)-eicosatetraenoylcarnitine [cytosol] + L-carnitine [endoplasmic reticulum]
   Genes: Slc22a5

16. MA-R02865
   (5Z,8Z,11Z,14Z,17Z)-eicosapentaenoylcarnitine [cytosol] + L-carnitine [endoplasmic reticulum] → (5Z,8Z,11Z,14Z,17Z)-eicosapentaenoylcarnitine [endoplasmic reticulum] + L-carnitine [cytosol]
   Genes: Slc22a5

17. (reversible) (MA-R02865_REV)
   (5Z,8Z,11Z,14Z,17Z)-eicosapentaenoylcarnitine [endoplasmic reticulum] + L-carnitine [cytosol] → (5Z,8Z,11Z,14Z,17Z)-eicosapentaenoylcarnitine [cytosol] + L-carnitine [endoplasmic reticulum]
   Genes: Slc22a5

18. MA-R02867
   (7Z,10Z,13Z,16Z,19Z)-docosapentaenoylcarnitine [cytosol] + L-carnitine [endoplasmic reticulum] → (7Z,10Z,13Z,16Z,19Z)-docosapentaenoylcarnitine [endoplasmic reticulum] + L-carnitine [cytosol]
   Genes: Slc22a5

19. (reversible) (MA-R02867_REV)
   (7Z,10Z,13Z,16Z,19Z)-docosapentaenoylcarnitine [endoplasmic reticulum] + L-carnitine [cytosol] → (7Z,10Z,13Z,16Z,19Z)-docosapentaenoylcarnitine [cytosol] + L-carnitine [endoplasmic reticulum]
   Genes: Slc22a5

20. MA-R02871
   (11Z,14Z,17Z)-eicosatrienoylcarnitine [cytosol] + L-carnitine [endoplasmic reticulum] → (11Z,14Z,17Z)-eicosatrienoylcarnitine [endoplasmic reticulum] + L-carnitine [cytosol]
   Genes: Slc22a5

21. (reversible) (MA-R02871_REV)
   (11Z,14Z,17Z)-eicosatrienoylcarnitine [endoplasmic reticulum] + L-carnitine [cytosol] → (11Z,14Z,17Z)-eicosatrienoylcarnitine [cytosol] + L-carnitine [endoplasmic reticulum]
   Genes: Slc22a5

22. MA-R02873
   13,16,19-docosatrienoylcarnitine [cytosol] + L-carnitine [endoplasmic reticulum] → 13,16,19-docosatrienoylcarnitine [endoplasmic reticulum] + L-carnitine [cytosol]
   Genes: Slc22a5

23. (reversible) (MA-R02873_REV)
   13,16,19-docosatrienoylcarnitine [endoplasmic reticulum] + L-carnitine [cytosol] → 13,16,19-docosatrienoylcarnitine [cytosol] + L-carnitine [endoplasmic reticulum]
   Genes: Slc22a5

24. MA-R02875
   10,13,16,19-docosatetraenoylcarnitine [cytosol] + L-carnitine [endoplasmic reticulum] → 10,13,16,19-docosatetraenoylcarnitine [endoplasmic reticulum] + L-carnitine [cytosol]
   Genes: Slc22a5

25. (reversible) (MA-R02875_REV)
   10,13,16,19-docosatetraenoylcarnitine [endoplasmic reticulum] + L-carnitine [cytosol] → 10,13,16,19-docosatetraenoylcarnitine [cytosol] + L-carnitine [endoplasmic reticulum]
   Genes: Slc22a5

26. MA-R02878
   12,15,18,21-tetracosatetraenoylcarnitine [cytosol] + L-carnitine [endoplasmic reticulum] → 12,15,18,21-tetracosatetraenoylcarnitine [endoplasmic reticulum] + L-carnitine [cytosol]
   Genes: Slc22a5

27. (reversible) (MA-R02878_REV)
   12,15,18,21-tetracosatetraenoylcarnitine [endoplasmic reticulum] + L-carnitine [cytosol] → 12,15,18,21-tetracosatetraenoylcarnitine [cytosol] + L-carnitine [endoplasmic reticulum]
   Genes: Slc22a5

28. MA-R02898
   (4Z,7Z,10Z,13Z,16Z)-docosapentaenoylcarnitine [cytosol] + L-carnitine [endoplasmic reticulum] → (4Z,7Z,10Z,13Z,16Z)-docosapentaenoylcarnitine [endoplasmic reticulum] + L-carnitine [cytosol]
   Genes: Slc22a5

29. (reversible) (MA-R02898_REV)
   (4Z,7Z,10Z,13Z,16Z)-docosapentaenoylcarnitine [endoplasmic reticulum] + L-carnitine [cytosol] → (4Z,7Z,10Z,13Z,16Z)-docosapentaenoylcarnitine [cytosol] + L-carnitine [endoplasmic reticulum]
   Genes: Slc22a5

30. MA-R02902
   (13Z,16Z)-docosadienoylcarnitine [cytosol] + L-carnitine [endoplasmic reticulum] → (13Z,16Z)-docosadienoylcarnitine [endoplasmic reticulum] + L-carnitine [cytosol]
   Genes: Slc22a5

31. (reversible) (MA-R02902_REV)
   (13Z,16Z)-docosadienoylcarnitine [endoplasmic reticulum] + L-carnitine [cytosol] → (13Z,16Z)-docosadienoylcarnitine [cytosol] + L-carnitine [endoplasmic reticulum]
   Genes: Slc22a5

32. MA-R02904
   10,13,16-docosatrienoylcarnitine [cytosol] + L-carnitine [endoplasmic reticulum] → 10,13,16-docosatrienoylcarnitine [endoplasmic reticulum] + L-carnitine [cytosol]
   Genes: Slc22a5

33. (reversible) (MA-R02904_REV)
   10,13,16-docosatrienoylcarnitine [endoplasmic reticulum] + L-carnitine [cytosol] → 10,13,16-docosatrienoylcarnitine [cytosol] + L-carnitine [endoplasmic reticulum]
   Genes: Slc22a5

34. MA-R02913
   (15Z)-tetracosenoylcarnitine [cytosol] + L-carnitine [endoplasmic reticulum] → (15Z)-tetracosenoylcarnitine [endoplasmic reticulum] + L-carnitine [cytosol]
   Genes: Slc22a5

35. (reversible) (MA-R02913_REV)
   (15Z)-tetracosenoylcarnitine [endoplasmic reticulum] + L-carnitine [cytosol] → (15Z)-tetracosenoylcarnitine [cytosol] + L-carnitine [endoplasmic reticulum]
   Genes: Slc22a5

36. (reversible) (arm) (arm_MA-R02912_REV)
   (15Z)-tetracosenoylcarnitine + CoA → pmet_MA-R02912_REV  (cytosol)
   Genes: Cpt1a or Cpt1b or Cpt1c

37. (reversible) (No1) (MA-R02912_REVNo1)
   2.8461e-06 prot_P97742 + pmet_MA-R02912_REV → (15Z)-tetracosenoyl-CoA + L-carnitine  (cytosol)
   Genes: Cpt1a

38. (arm) (arm_MA-R02912)
   (15Z)-tetracosenoyl-CoA + L-carnitine → pmet_MA-R02912  (cytosol)
   Genes: Cpt1a or Cpt1b or Cpt1c

39. (No1) (MA-R02912No1)
   2.8461e-06 prot_P97742 + pmet_MA-R02912 → (15Z)-tetracosenoylcarnitine + CoA  (cytosol)
   Genes: Cpt1a

40. (No2) (MA-R02912No2)
   2.8461e-06 prot_Q924X2 + pmet_MA-R02912 → (15Z)-tetracosenoylcarnitine + CoA  (cytosol)
   Genes: Cpt1b

41. (No3) (MA-R02912No3)
   2.8461e-06 prot_Q8BGD5 + pmet_MA-R02912 → (15Z)-tetracosenoylcarnitine + CoA  (cytosol)
   Genes: Cpt1c

42. MA-R02787
   dodecanoylcarnitine [endoplasmic reticulum] + L-carnitine [cytosol] → dodecanoylcarnitine [cytosol] + L-carnitine [endoplasmic reticulum]
   Genes: Slc22a5

43. (reversible) (MA-R02787_REV)
   dodecanoylcarnitine [cytosol] + L-carnitine [endoplasmic reticulum] → dodecanoylcarnitine [endoplasmic reticulum] + L-carnitine [cytosol]
   Genes: Slc22a5

44. (No1) (MA-R02788No1)
   CoA [endoplasmic reticulum] + dodecanoylcarnitine [endoplasmic reticulum] + 2.8461e-06 prot_P47934 [cytosol] → lauroyl-CoA [endoplasmic reticulum] + L-carnitine [endoplasmic reticulum]
   Genes: Crat

45. (reversible) (No1) (MA-R02788_REVNo1)
   lauroyl-CoA [endoplasmic reticulum] + L-carnitine [endoplasmic reticulum] + 2.8461e-06 prot_P47934 [cytosol] → CoA [endoplasmic reticulum] + dodecanoylcarnitine [endoplasmic reticulum]
   Genes: Crat

46. MA-R02922
   (9Z,12Z,15Z,18Z,21Z)-tetracosapentaenoylcarnitine [cytosol] + L-carnitine [endoplasmic reticulum] → (9Z,12Z,15Z,18Z,21Z)-tetracosapentaenoylcarnitine [endoplasmic reticulum] + L-carnitine [cytosol]
   Genes: Slc22a5

47. (reversible) (MA-R02922_REV)
   (9Z,12Z,15Z,18Z,21Z)-tetracosapentaenoylcarnitine [endoplasmic reticulum] + L-carnitine [cytosol] → (9Z,12Z,15Z,18Z,21Z)-tetracosapentaenoylcarnitine [cytosol] + L-carnitine [endoplasmic reticulum]
   Genes: Slc22a5

48. (reversible) (arm) (arm_MA-R02921_REV)
   (9Z,12Z,15Z,18Z,21Z)-tetracosapentaenoylcarnitine + CoA → pmet_MA-R02921_REV  (cytosol)
   Genes: Cpt1a or Cpt1b or Cpt1c

49. (reversible) (No1) (MA-R02921_REVNo1)
   2.8461e-06 prot_P97742 + pmet_MA-R02921_REV → (9Z,12Z,15Z,18Z,21Z)-tetracosapentaenoyl-CoA + L-carnitine  (cytosol)
   Genes: Cpt1a

50. (arm) (arm_MA-R02921)
   (9Z,12Z,15Z,18Z,21Z)-tetracosapentaenoyl-CoA + L-carnitine → pmet_MA-R02921  (cytosol)
   Genes: Cpt1a or Cpt1b or Cpt1c

51. (No1) (MA-R02921No1)
   2.8461e-06 prot_P97742 + pmet_MA-R02921 → (9Z,12Z,15Z,18Z,21Z)-tetracosapentaenoylcarnitine + CoA  (cytosol)
   Genes: Cpt1a

52. (No2) (MA-R02921No2)
   2.8461e-06 prot_Q924X2 + pmet_MA-R02921 → (9Z,12Z,15Z,18Z,21Z)-tetracosapentaenoylcarnitine + CoA  (cytosol)
   Genes: Cpt1b

53. (No3) (MA-R02921No3)
   2.8461e-06 prot_Q8BGD5 + pmet_MA-R02921 → (9Z,12Z,15Z,18Z,21Z)-tetracosapentaenoylcarnitine + CoA  (cytosol)
   Genes: Cpt1c

54. MA-R02789
   L-carnitine [cytosol] + tridecanoylcarnitine [endoplasmic reticulum] → L-carnitine [endoplasmic reticulum] + tridecanoylcarnitine [cytosol]
   Genes: Slc22a5

55. MA-R02925
   (9Z,12Z,15Z,18Z)-tetracosatetraenoylcarnitine [cytosol] + L-carnitine [endoplasmic reticulum] → (9Z,12Z,15Z,18Z)-tetracosatetraenoylcarnitine [endoplasmic reticulum] + L-carnitine [cytosol]
   Genes: Slc22a5

56. (reversible) (MA-R02925_REV)
   (9Z,12Z,15Z,18Z)-tetracosatetraenoylcarnitine [endoplasmic reticulum] + L-carnitine [cytosol] → (9Z,12Z,15Z,18Z)-tetracosatetraenoylcarnitine [cytosol] + L-carnitine [endoplasmic reticulum]
   Genes: Slc22a5

57. (reversible) (arm) (arm_MA-R02924_REV)
   (9Z,12Z,15Z,18Z)-tetracosatetraenoylcarnitine + CoA → pmet_MA-R02924_REV  (cytosol)
   Genes: Cpt1a or Cpt1b or Cpt1c

58. (reversible) (No1) (MA-R02924_REVNo1)
   2.8461e-06 prot_P97742 + pmet_MA-R02924_REV → (9Z,12Z,15Z,18Z)-tetracosatetraenoyl-CoA + L-carnitine  (cytosol)
   Genes: Cpt1a

59. (arm) (arm_MA-R02924)
   (9Z,12Z,15Z,18Z)-tetracosatetraenoyl-CoA + L-carnitine → pmet_MA-R02924  (cytosol)
   Genes: Cpt1a or Cpt1b or Cpt1c

60. (No1) (MA-R02924No1)
   2.8461e-06 prot_P97742 + pmet_MA-R02924 → (9Z,12Z,15Z,18Z)-tetracosatetraenoylcarnitine + CoA  (cytosol)
   Genes: Cpt1a

61. (No2) (MA-R02924No2)
   2.8461e-06 prot_Q924X2 + pmet_MA-R02924 → (9Z,12Z,15Z,18Z)-tetracosatetraenoylcarnitine + CoA  (cytosol)
   Genes: Cpt1b

62. (No3) (MA-R02924No3)
   2.8461e-06 prot_Q8BGD5 + pmet_MA-R02924 → (9Z,12Z,15Z,18Z)-tetracosatetraenoylcarnitine + CoA  (cytosol)
   Genes: Cpt1c

63. MA-R02791
   L-carnitine [cytosol] + tetradecanoylcarnitine [endoplasmic reticulum] → L-carnitine [endoplasmic reticulum] + tetradecanoylcarnitine [cytosol]
   Genes: Slc22a5

64. MA-R02928
   (6Z,9Z,12Z,15Z,18Z)-tetracosapentaenoylcarnitine [cytosol] + L-carnitine [endoplasmic reticulum] → (6Z,9Z,12Z,15Z,18Z)-tetracosapentaenoylcarnitine [endoplasmic reticulum] + L-carnitine [cytosol]
   Genes: Slc22a5

65. (reversible) (MA-R02928_REV)
   (6Z,9Z,12Z,15Z,18Z)-tetracosapentaenoylcarnitine [endoplasmic reticulum] + L-carnitine [cytosol] → (6Z,9Z,12Z,15Z,18Z)-tetracosapentaenoylcarnitine [cytosol] + L-carnitine [endoplasmic reticulum]
   Genes: Slc22a5

66. (reversible) (arm) (arm_MA-R02927_REV)
   (6Z,9Z,12Z,15Z,18Z)-tetracosapentaenoylcarnitine + CoA → pmet_MA-R02927_REV  (cytosol)
   Genes: Cpt1a or Cpt1b or Cpt1c

67. (reversible) (No1) (MA-R02927_REVNo1)
   2.8461e-06 prot_P97742 + pmet_MA-R02927_REV → (6Z,9Z,12Z,15Z,18Z)-tetracosapentaenoyl-CoA + L-carnitine  (cytosol)
   Genes: Cpt1a

68. (arm) (arm_MA-R02927)
   (6Z,9Z,12Z,15Z,18Z)-tetracosapentaenoyl-CoA + L-carnitine → pmet_MA-R02927  (cytosol)
   Genes: Cpt1a or Cpt1b or Cpt1c

69. (No1) (MA-R02927No1)
   2.8461e-06 prot_P97742 + pmet_MA-R02927 → (6Z,9Z,12Z,15Z,18Z)-tetracosapentaenoylcarnitine + CoA  (cytosol)
   Genes: Cpt1a

70. (No2) (MA-R02927No2)
   2.8461e-06 prot_Q924X2 + pmet_MA-R02927 → (6Z,9Z,12Z,15Z,18Z)-tetracosapentaenoylcarnitine + CoA  (cytosol)
   Genes: Cpt1b

71. (No3) (MA-R02927No3)
   2.8461e-06 prot_Q8BGD5 + pmet_MA-R02927 → (6Z,9Z,12Z,15Z,18Z)-tetracosapentaenoylcarnitine + CoA  (cytosol)
   Genes: Cpt1c

72. MA-R02793
   L-carnitine [cytosol] + tetradecenoylcarnitine(5) [endoplasmic reticulum] → L-carnitine [endoplasmic reticulum] + tetradecenoylcarnitine(5) [cytosol]
   Genes: Slc22a5

73. MA-R02931
   (6Z,9Z,12Z,15Z,18Z,21Z)-tetracosahexaenoylcarnitine [cytosol] + L-carnitine [endoplasmic reticulum] → (6Z,9Z,12Z,15Z,18Z,21Z)-tetracosahexaenoylcarnitine [endoplasmic reticulum] + L-carnitine [cytosol]
   Genes: Slc22a5

74. (reversible) (MA-R02931_REV)
   (6Z,9Z,12Z,15Z,18Z,21Z)-tetracosahexaenoylcarnitine [endoplasmic reticulum] + L-carnitine [cytosol] → (6Z,9Z,12Z,15Z,18Z,21Z)-tetracosahexaenoylcarnitine [cytosol] + L-carnitine [endoplasmic reticulum]
   Genes: Slc22a5

75. (reversible) (arm) (arm_MA-R02930_REV)
   (6Z,9Z,12Z,15Z,18Z,21Z)-tetracosahexaenoylcarnitine + CoA → pmet_MA-R02930_REV  (cytosol)
   Genes: Cpt1a or Cpt1b or Cpt1c

76. (reversible) (No1) (MA-R02930_REVNo1)
   2.8461e-06 prot_P97742 + pmet_MA-R02930_REV → (6Z,9Z,12Z,15Z,18Z,21Z)-tetracosahexaenoyl-CoA + L-carnitine  (cytosol)
   Genes: Cpt1a

77. (arm) (arm_MA-R02930)
   (6Z,9Z,12Z,15Z,18Z,21Z)-tetracosahexaenoyl-CoA + L-carnitine → pmet_MA-R02930  (cytosol)
   Genes: Cpt1a or Cpt1b or Cpt1c

78. (No1) (MA-R02930No1)
   2.8461e-06 prot_P97742 + pmet_MA-R02930 → (6Z,9Z,12Z,15Z,18Z,21Z)-tetracosahexaenoylcarnitine + CoA  (cytosol)
   Genes: Cpt1a

79. (No2) (MA-R02930No2)
   2.8461e-06 prot_Q924X2 + pmet_MA-R02930 → (6Z,9Z,12Z,15Z,18Z,21Z)-tetracosahexaenoylcarnitine + CoA  (cytosol)
   Genes: Cpt1b

80. (No3) (MA-R02930No3)
   2.8461e-06 prot_Q8BGD5 + pmet_MA-R02930 → (6Z,9Z,12Z,15Z,18Z,21Z)-tetracosahexaenoylcarnitine + CoA  (cytosol)
   Genes: Cpt1c

81. MA-R02795
   L-carnitine [cytosol] + tetradecenoylcarnitine(7) [endoplasmic reticulum] → L-carnitine [endoplasmic reticulum] + tetradecenoylcarnitine(7) [cytosol]
   Genes: Slc22a5

82. (reversible) (MA-R02778_REV)
   L-carnitine [endoplasmic reticulum] + O-acetylcarnitine [cytosol] → L-carnitine [cytosol] + O-acetylcarnitine [endoplasmic reticulum]
   Genes: Slc22a5

83. MA-R02797
   L-carnitine [cytosol] + tetradecenoylcarnitine(9) [endoplasmic reticulum] → L-carnitine [endoplasmic reticulum] + tetradecenoylcarnitine(9) [cytosol]
   Genes: Slc22a5

84. (reversible) (MA-R02783_REV)
   L-carnitine [endoplasmic reticulum] + malonyl-carnitin [cytosol] → L-carnitine [cytosol] + malonyl-carnitin [endoplasmic reticulum]
   Genes: Slc25a20 or Slc25a29

85. MA-R02799
   L-carnitine [cytosol] + pentadecanoylcarnitine [endoplasmic reticulum] → L-carnitine [endoplasmic reticulum] + pentadecanoylcarnitine [cytosol]
   Genes: Slc22a5

86. (reversible) (MA-R02789_REV)
   L-carnitine [endoplasmic reticulum] + tridecanoylcarnitine [cytosol] → L-carnitine [cytosol] + tridecanoylcarnitine [endoplasmic reticulum]
   Genes: Slc22a5

87. MA-R02801
   L-carnitine [cytosol] + L-palmitoylcarnitine [endoplasmic reticulum] → L-carnitine [endoplasmic reticulum] + L-palmitoylcarnitine [cytosol]
   Genes: Slc22a5

88. (reversible) (MA-R02791_REV)
   L-carnitine [endoplasmic reticulum] + tetradecanoylcarnitine [cytosol] → L-carnitine [cytosol] + tetradecanoylcarnitine [endoplasmic reticulum]
   Genes: Slc22a5

89. MA-R02805
   hexadecenoylcarnitine(9) [endoplasmic reticulum] + L-carnitine [cytosol] → hexadecenoylcarnitine(9) [cytosol] + L-carnitine [endoplasmic reticulum]
   Genes: Slc22a5

90. (reversible) (MA-R02805_REV)
   hexadecenoylcarnitine(9) [cytosol] + L-carnitine [endoplasmic reticulum] → hexadecenoylcarnitine(9) [endoplasmic reticulum] + L-carnitine [cytosol]
   Genes: Slc22a5

91. (reversible) (No1) (MA-R02806_REVNo1)
   CoA [endoplasmic reticulum] + hexadecenoylcarnitine(9) [endoplasmic reticulum] + 2.8461e-06 prot_P47934 [cytosol] → 7-hexadecenoyl-CoA [endoplasmic reticulum] + L-carnitine [endoplasmic reticulum]
   Genes: Crat

92. (No1) (MA-R02806No1)
   7-hexadecenoyl-CoA [endoplasmic reticulum] + L-carnitine [endoplasmic reticulum] + 2.8461e-06 prot_P47934 [cytosol] → CoA [endoplasmic reticulum] + hexadecenoylcarnitine(9) [endoplasmic reticulum]
   Genes: Crat

93. (reversible) (MA-R02793_REV)
   L-carnitine [endoplasmic reticulum] + tetradecenoylcarnitine(5) [cytosol] → L-carnitine [cytosol] + tetradecenoylcarnitine(5) [endoplasmic reticulum]
   Genes: Slc22a5

94. MA-R02807
   L-carnitine [cytosol] + palmitoleoyl-carnitine [endoplasmic reticulum] → L-carnitine [endoplasmic reticulum] + palmitoleoyl-carnitine [cytosol]
   Genes: Slc22a5

95. (reversible) (MA-R02795_REV)
   L-carnitine [endoplasmic reticulum] + tetradecenoylcarnitine(7) [cytosol] → L-carnitine [cytosol] + tetradecenoylcarnitine(7) [endoplasmic reticulum]
   Genes: Slc22a5

96. MA-R02811
   heptadecanoylcarnitine [endoplasmic reticulum] + L-carnitine [cytosol] → heptadecanoylcarnitine [cytosol] + L-carnitine [endoplasmic reticulum]
   Genes: Slc22a5

97. (reversible) (MA-R02811_REV)
   heptadecanoylcarnitine [cytosol] + L-carnitine [endoplasmic reticulum] → heptadecanoylcarnitine [endoplasmic reticulum] + L-carnitine [cytosol]
   Genes: Slc22a5

98. (No1) (MA-R02812No1)
   CoA [endoplasmic reticulum] + heptadecanoylcarnitine [endoplasmic reticulum] + 2.8461e-06 prot_P47934 [cytosol] → heptadecanoyl-CoA [endoplasmic reticulum] + L-carnitine [endoplasmic reticulum]
   Genes: Crat

99. (reversible) (No1) (MA-R02812_REVNo1)
   heptadecanoyl-CoA [endoplasmic reticulum] + L-carnitine [endoplasmic reticulum] + 2.8461e-06 prot_P47934 [cytosol] → CoA [endoplasmic reticulum] + heptadecanoylcarnitine [endoplasmic reticulum]
   Genes: Crat

100. (reversible) (MA-R02797_REV)
   L-carnitine [endoplasmic reticulum] + tetradecenoylcarnitine(9) [cytosol] → L-carnitine [cytosol] + tetradecenoylcarnitine(9) [endoplasmic reticulum]
   Genes: Slc22a5

101. MA-R02813
   heptadecenoylcarnitine(7) [endoplasmic reticulum] + L-carnitine [cytosol] → heptadecenoylcarnitine(7) [cytosol] + L-carnitine [endoplasmic reticulum]
   Genes: Slc22a5

102. (reversible) (MA-R02813_REV)
   heptadecenoylcarnitine(7) [cytosol] + L-carnitine [endoplasmic reticulum] → heptadecenoylcarnitine(7) [endoplasmic reticulum] + L-carnitine [cytosol]
   Genes: Slc22a5

103. (reversible) (No1) (MA-R02814_REVNo1)
   CoA [endoplasmic reticulum] + heptadecenoylcarnitine(7) [endoplasmic reticulum] + 2.8461e-06 prot_P47934 [cytosol] → (10Z)-heptadecenoyl-CoA [endoplasmic reticulum] + L-carnitine [endoplasmic reticulum]
   Genes: Crat

104. (No1) (MA-R02814No1)
   (10Z)-heptadecenoyl-CoA [endoplasmic reticulum] + L-carnitine [endoplasmic reticulum] + 2.8461e-06 prot_P47934 [cytosol] → CoA [endoplasmic reticulum] + heptadecenoylcarnitine(7) [endoplasmic reticulum]
   Genes: Crat

105. (reversible) (MA-R02799_REV)
   L-carnitine [endoplasmic reticulum] + pentadecanoylcarnitine [cytosol] → L-carnitine [cytosol] + pentadecanoylcarnitine [endoplasmic reticulum]
   Genes: Slc22a5

106. MA-R02815
   heptadecenoylcarnitine(8) [endoplasmic reticulum] + L-carnitine [cytosol] → heptadecenoylcarnitine(8) [cytosol] + L-carnitine [endoplasmic reticulum]
   Genes: Slc22a5

107. (reversible) (MA-R02815_REV)
   heptadecenoylcarnitine(8) [cytosol] + L-carnitine [endoplasmic reticulum] → heptadecenoylcarnitine(8) [endoplasmic reticulum] + L-carnitine [cytosol]
   Genes: Slc22a5

108. (reversible) (No1) (MA-R02816_REVNo1)
   CoA [endoplasmic reticulum] + heptadecenoylcarnitine(8) [endoplasmic reticulum] + 2.8461e-06 prot_P47934 [cytosol] → 9-heptadecenoyl-CoA [endoplasmic reticulum] + L-carnitine [endoplasmic reticulum]
   Genes: Crat

109. (No1) (MA-R02816No1)
   9-heptadecenoyl-CoA [endoplasmic reticulum] + L-carnitine [endoplasmic reticulum] + 2.8461e-06 prot_P47934 [cytosol] → CoA [endoplasmic reticulum] + heptadecenoylcarnitine(8) [endoplasmic reticulum]
   Genes: Crat

110. (reversible) (MA-R02801_REV)
   L-carnitine [endoplasmic reticulum] + L-palmitoylcarnitine [cytosol] → L-carnitine [cytosol] + L-palmitoylcarnitine [endoplasmic reticulum]
   Genes: Slc22a5

111. MA-R02817
   L-carnitine [cytosol] + stearoylcarnitine [endoplasmic reticulum] → L-carnitine [endoplasmic reticulum] + stearoylcarnitine [cytosol]
   Genes: Slc22a5

112. (reversible) (MA-R02807_REV)
   L-carnitine [endoplasmic reticulum] + palmitoleoyl-carnitine [cytosol] → L-carnitine [cytosol] + palmitoleoyl-carnitine [endoplasmic reticulum]
   Genes: Slc22a5

113. MA-R02821
   L-carnitine [cytosol] + octadecenoylcarnitine(5) [endoplasmic reticulum] → L-carnitine [endoplasmic reticulum] + octadecenoylcarnitine(5) [cytosol]
   Genes: Slc22a5

114. (reversible) (MA-R02817_REV)
   L-carnitine [endoplasmic reticulum] + stearoylcarnitine [cytosol] → L-carnitine [cytosol] + stearoylcarnitine [endoplasmic reticulum]
   Genes: Slc22a5

115. MA-R02823
   L-carnitine [cytosol] + octadecenoylcarnitine(7) [endoplasmic reticulum] → L-carnitine [endoplasmic reticulum] + octadecenoylcarnitine(7) [cytosol]
   Genes: Slc22a5

116. (reversible) (MA-R02821_REV)
   L-carnitine [endoplasmic reticulum] + octadecenoylcarnitine(5) [cytosol] → L-carnitine [cytosol] + octadecenoylcarnitine(5) [endoplasmic reticulum]
   Genes: Slc22a5

117. MA-R02831
   L-carnitine [cytosol] + octadecenoylcarnitine(11) [endoplasmic reticulum] → L-carnitine [endoplasmic reticulum] + octadecenoylcarnitine(11) [cytosol]
   Genes: Slc22a5

118. (reversible) (MA-R02823_REV)
   L-carnitine [endoplasmic reticulum] + octadecenoylcarnitine(7) [cytosol] → L-carnitine [cytosol] + octadecenoylcarnitine(7) [endoplasmic reticulum]
   Genes: Slc22a5

119. MA-R02835
   L-carnitine [cytosol] + nonadecanoylcarnitine [endoplasmic reticulum] → L-carnitine [endoplasmic reticulum] + nonadecanoylcarnitine [cytosol]
   Genes: Slc22a5

120. (reversible) (MA-R02831_REV)
   L-carnitine [endoplasmic reticulum] + octadecenoylcarnitine(11) [cytosol] → L-carnitine [cytosol] + octadecenoylcarnitine(11) [endoplasmic reticulum]
   Genes: Slc22a5

121. MA-R02837
   eicosanoylcarnitine [endoplasmic reticulum] + L-carnitine [cytosol] → eicosanoylcarnitine [cytosol] + L-carnitine [endoplasmic reticulum]
   Genes: Slc22a5

122. (reversible) (MA-R02837_REV)
   eicosanoylcarnitine [cytosol] + L-carnitine [endoplasmic reticulum] → eicosanoylcarnitine [endoplasmic reticulum] + L-carnitine [cytosol]
   Genes: Slc22a5

123. (No1) (MA-R02838No1)
   CoA [endoplasmic reticulum] + eicosanoylcarnitine [endoplasmic reticulum] + 2.8461e-06 prot_P47934 [cytosol] → eicosanoyl-CoA [endoplasmic reticulum] + L-carnitine [endoplasmic reticulum]
   Genes: Crat

124. (reversible) (No1) (MA-R02838_REVNo1)
   eicosanoyl-CoA [endoplasmic reticulum] + L-carnitine [endoplasmic reticulum] + 2.8461e-06 prot_P47934 [cytosol] → CoA [endoplasmic reticulum] + eicosanoylcarnitine [endoplasmic reticulum]
   Genes: Crat

125. (reversible) (MA-R02835_REV)
   L-carnitine [endoplasmic reticulum] + nonadecanoylcarnitine [cytosol] → L-carnitine [cytosol] + nonadecanoylcarnitine [endoplasmic reticulum]
   Genes: Slc22a5

126. MA-R02839
   eicosenoylcarnitine(9) [endoplasmic reticulum] + L-carnitine [cytosol] → eicosenoylcarnitine(9) [cytosol] + L-carnitine [endoplasmic reticulum]
   Genes: Slc22a5

127. (reversible) (MA-R02839_REV)
   eicosenoylcarnitine(9) [cytosol] + L-carnitine [endoplasmic reticulum] → eicosenoylcarnitine(9) [endoplasmic reticulum] + L-carnitine [cytosol]
   Genes: Slc22a5

128. (reversible) (No1) (MA-R02840_REVNo1)
   CoA [endoplasmic reticulum] + eicosenoylcarnitine(9) [endoplasmic reticulum] + 2.8461e-06 prot_P47934 [cytosol] → (11Z)-eicosenoyl-CoA [endoplasmic reticulum] + L-carnitine [endoplasmic reticulum]
   Genes: Crat

129. (No1) (MA-R02840No1)
   (11Z)-eicosenoyl-CoA [endoplasmic reticulum] + L-carnitine [endoplasmic reticulum] + 2.8461e-06 prot_P47934 [cytosol] → CoA [endoplasmic reticulum] + eicosenoylcarnitine(9) [endoplasmic reticulum]
   Genes: Crat

130. (reversible) (MA-R02841_REV)
   eicosenoylcarnitine(11) [cytosol] + L-carnitine [endoplasmic reticulum] → eicosenoylcarnitine(11) [endoplasmic reticulum] + L-carnitine [cytosol]
   Genes: Slc22a5

131. MA-R02841
   eicosenoylcarnitine(11) [endoplasmic reticulum] + L-carnitine [cytosol] → eicosenoylcarnitine(11) [cytosol] + L-carnitine [endoplasmic reticulum]
   Genes: Slc22a5

132. (reversible) (MA-R02843_REV)
   eicosenoylcarnitine(7) [cytosol] + L-carnitine [endoplasmic reticulum] → eicosenoylcarnitine(7) [endoplasmic reticulum] + L-carnitine [cytosol]
   Genes: Slc22a5

133. MA-R02843
   eicosenoylcarnitine(7) [endoplasmic reticulum] + L-carnitine [cytosol] → eicosenoylcarnitine(7) [cytosol] + L-carnitine [endoplasmic reticulum]
   Genes: Slc22a5

134. (reversible) (MA-R02849_REV)
   heneicosanoylcarnitine [cytosol] + L-carnitine [endoplasmic reticulum] → heneicosanoylcarnitine [endoplasmic reticulum] + L-carnitine [cytosol]
   Genes: Slc22a5

135. MA-R02849
   heneicosanoylcarnitine [endoplasmic reticulum] + L-carnitine [cytosol] → heneicosanoylcarnitine [cytosol] + L-carnitine [endoplasmic reticulum]
   Genes: Slc22a5

136. (reversible) (MA-R02851_REV)
   docosanoylcarnitine [cytosol] + L-carnitine [endoplasmic reticulum] → docosanoylcarnitine [endoplasmic reticulum] + L-carnitine [cytosol]
   Genes: Slc22a5

137. MA-R02851
   docosanoylcarnitine [endoplasmic reticulum] + L-carnitine [cytosol] → docosanoylcarnitine [cytosol] + L-carnitine [endoplasmic reticulum]
   Genes: Slc22a5

138. (reversible) (MA-R02853_REV)
   docosenoylcarnitine [cytosol] + L-carnitine [endoplasmic reticulum] → docosenoylcarnitine [endoplasmic reticulum] + L-carnitine [cytosol]
   Genes: Slc22a5

139. MA-R02853
   docosenoylcarnitine [endoplasmic reticulum] + L-carnitine [cytosol] → docosenoylcarnitine [cytosol] + L-carnitine [endoplasmic reticulum]
   Genes: Slc22a5

140. (reversible) (MA-R02855_REV)
   docosenoylcarnitine(11) [cytosol] + L-carnitine [endoplasmic reticulum] → docosenoylcarnitine(11) [endoplasmic reticulum] + L-carnitine [cytosol]
   Genes: Slc22a5

141. MA-R02855
   docosenoylcarnitine(11) [endoplasmic reticulum] + L-carnitine [cytosol] → docosenoylcarnitine(11) [cytosol] + L-carnitine [endoplasmic reticulum]
   Genes: Slc22a5

142. (reversible) (MA-R02857_REV)
   L-carnitine [endoplasmic reticulum] + octadecatrienoylcarnitine [cytosol] → L-carnitine [cytosol] + octadecatrienoylcarnitine [endoplasmic reticulum]
   Genes: Slc22a5

143. MA-R02857
   L-carnitine [cytosol] + octadecatrienoylcarnitine [endoplasmic reticulum] → L-carnitine [endoplasmic reticulum] + octadecatrienoylcarnitine [cytosol]
   Genes: Slc22a5

144. (reversible) (MA-R02869_REV)
   docosahexaenoylcarnitine [cytosol] + L-carnitine [endoplasmic reticulum] → docosahexaenoylcarnitine [endoplasmic reticulum] + L-carnitine [cytosol]
   Genes: Slc22a5

145. MA-R02869
   docosahexaenoylcarnitine [endoplasmic reticulum] + L-carnitine [cytosol] → docosahexaenoylcarnitine [cytosol] + L-carnitine [endoplasmic reticulum]
   Genes: Slc22a5

146. (reversible) (MA-R02880_REV)
   L-carnitine [endoplasmic reticulum] + linoleic-carnitine [cytosol] → L-carnitine [cytosol] + linoleic-carnitine [endoplasmic reticulum]
   Genes: Slc22a5

147. MA-R02880
   L-carnitine [cytosol] + linoleic-carnitine [endoplasmic reticulum] → L-carnitine [endoplasmic reticulum] + linoleic-carnitine [cytosol]
   Genes: Slc22a5

148. (reversible) (MA-R02884_REV)
   gamma-linolenoylcarnitine [cytosol] + L-carnitine [endoplasmic reticulum] → gamma-linolenoylcarnitine [endoplasmic reticulum] + L-carnitine [cytosol]
   Genes: Slc22a5

149. MA-R02884
   gamma-linolenoylcarnitine [endoplasmic reticulum] + L-carnitine [cytosol] → gamma-linolenoylcarnitine [cytosol] + L-carnitine [endoplasmic reticulum]
   Genes: Slc22a5

150. (reversible) (MA-R02888_REV)
   eicosatrienoylcarnitine [cytosol] + L-carnitine [endoplasmic reticulum] → eicosatrienoylcarnitine [endoplasmic reticulum] + L-carnitine [cytosol]
   Genes: Slc22a5

151. MA-R02888
   eicosatrienoylcarnitine [endoplasmic reticulum] + L-carnitine [cytosol] → eicosatrienoylcarnitine [cytosol] + L-carnitine [endoplasmic reticulum]
   Genes: Slc22a5

152. (reversible) (MA-R02892_REV)
   arachidonyl-carnitine [cytosol] + L-carnitine [endoplasmic reticulum] → arachidonyl-carnitine [endoplasmic reticulum] + L-carnitine [cytosol]
   Genes: Slc22a5

153. MA-R02892
   arachidonyl-carnitine [endoplasmic reticulum] + L-carnitine [cytosol] → arachidonyl-carnitine [cytosol] + L-carnitine [endoplasmic reticulum]
   Genes: Slc22a5

154. (reversible) (MA-R02896_REV)
   L-carnitine [endoplasmic reticulum] + ocosatetraenoylcarnitine [cytosol] → L-carnitine [cytosol] + ocosatetraenoylcarnitine [endoplasmic reticulum]
   Genes: Slc22a5

155. MA-R02896
   L-carnitine [cytosol] + ocosatetraenoylcarnitine [endoplasmic reticulum] → L-carnitine [endoplasmic reticulum] + ocosatetraenoylcarnitine [cytosol]
   Genes: Slc22a5

156. (reversible) (MA-R02900_REV)
   eicosadienoylcarnitine [cytosol] + L-carnitine [endoplasmic reticulum] → eicosadienoylcarnitine [endoplasmic reticulum] + L-carnitine [cytosol]
   Genes: Slc22a5

157. MA-R02900
   eicosadienoylcarnitine [endoplasmic reticulum] + L-carnitine [cytosol] → eicosadienoylcarnitine [cytosol] + L-carnitine [endoplasmic reticulum]
   Genes: Slc22a5

158. (reversible) (MA-R02907_REV)
   L-carnitine [endoplasmic reticulum] + tricosanoylcarnitine [cytosol] → L-carnitine [cytosol] + tricosanoylcarnitine [endoplasmic reticulum]
   Genes: Slc22a5

159. MA-R02907
   L-carnitine [cytosol] + tricosanoylcarnitine [endoplasmic reticulum] → L-carnitine [endoplasmic reticulum] + tricosanoylcarnitine [cytosol]
   Genes: Slc22a5

160. (reversible) (MA-R02910_REV)
   L-carnitine [endoplasmic reticulum] + tetracosanoylcarnitine [cytosol] → L-carnitine [cytosol] + tetracosanoylcarnitine [endoplasmic reticulum]
   Genes: Slc22a5

161. MA-R02910
   L-carnitine [cytosol] + tetracosanoylcarnitine [endoplasmic reticulum] → L-carnitine [endoplasmic reticulum] + tetracosanoylcarnitine [cytosol]
   Genes: Slc22a5

162. (reversible) (MA-R02916_REV)
   hexacosanoylcarnitine [cytosol] + L-carnitine [endoplasmic reticulum] → hexacosanoylcarnitine [endoplasmic reticulum] + L-carnitine [cytosol]
   Genes: Slc22a5

163. MA-R02916
   hexacosanoylcarnitine [endoplasmic reticulum] + L-carnitine [cytosol] → hexacosanoylcarnitine [cytosol] + L-carnitine [endoplasmic reticulum]
   Genes: Slc22a5

164. (arm) (arm_MA-R02915)
   CoA + hexacosanoylcarnitine → pmet_MA-R02915  (cytosol)
   Genes: Cpt1a or Cpt1b or Cpt1c

165. (No1) (MA-R02915No1)
   2.8461e-06 prot_P97742 + pmet_MA-R02915 → hexacosanoyl-CoA + L-carnitine  (cytosol)
   Genes: Cpt1a

166. (reversible) (arm) (arm_MA-R02915_REV)
   hexacosanoyl-CoA + L-carnitine → pmet_MA-R02915_REV  (cytosol)
   Genes: Cpt1a or Cpt1b or Cpt1c

167. (reversible) (No1) (MA-R02915_REVNo1)
   2.8461e-06 prot_P97742 + pmet_MA-R02915_REV → CoA + hexacosanoylcarnitine  (cytosol)
   Genes: Cpt1a

168. (reversible) (No2) (MA-R02915_REVNo2)
   2.8461e-06 prot_Q924X2 + pmet_MA-R02915_REV → CoA + hexacosanoylcarnitine  (cytosol)
   Genes: Cpt1b

169. (reversible) (No3) (MA-R02915_REVNo3)
   2.8461e-06 prot_Q8BGD5 + pmet_MA-R02915_REV → CoA + hexacosanoylcarnitine  (cytosol)
   Genes: Cpt1c